# Carbon metabolism - Citrobacter koseri
KEGG pathway cko01200
Organism: Citrobacter koseri (Prokaryotes > Bacteria > Enterobacteria > Citrobacter)
Genes are placed on KEGG's reference pathway by orthology. The organism may not use every step.
Class: Pathway map

Pentose phosphate pathway (Pentose phosphate cycle) (module M00004, complete in this genome):
Step 1: beta-D-Glucose 6-phosphate => D-Glucono-1,5-lactone 6-phosphate. beta-D-Glucose 6-phosphate + NADP+ <=> D-Glucono-1,5-lactone 6-phosphate + NADPH + H+ (R02736, EC 1.1.1.363, 1.1.1.49). Catalysed by glucose-6-phosphate 1-dehydrogenase: CKO_01113. Alternatively: beta-D-Glucose 6-phosphate + NAD+ <=> D-Glucono-1,5-lactone 6-phosphate + NADH + H+ (R10907, EC 1.1.1.363). Catalysed by glucose-6-phosphate 1-dehydrogenase: CKO_01113.
Step 2: D-Glucono-1,5-lactone 6-phosphate => 6-Phospho-D-gluconate. D-Glucono-1,5-lactone 6-phosphate + H2O <=> 6-Phospho-D-gluconate (R02035, EC 3.1.1.31). Catalysed by 6-phosphogluconolactonase: CKO_02368.
Step 3: 6-Phospho-D-gluconate => D-Ribulose 5-phosphate. 6-Phospho-D-gluconate + NADP+ <=> D-Ribulose 5-phosphate + CO2 + NADPH + H+ (R01528, EC 1.1.1.44). Catalysed by 6-phosphogluconate dehydrogenase: CKO_00756. Alternatively: 6-Phospho-D-gluconate + NAD+ <=> D-Ribulose 5-phosphate + CO2 + NADH + H+ (R10221, EC 1.1.1.343). Catalysed by 6-phosphogluconate dehydrogenase: CKO_00756.
Step 4: D-Ribulose 5-phosphate <=> D-Xylulose 5-phosphate (R01529, EC 5.1.3.1). Catalysed by ribulose-phosphate 3-epimerase: CKO_04807.
Step 5: From the product of step 3: D-Ribulose 5-phosphate <=> D-Ribose 5-phosphate. D-Ribose 5-phosphate <=> D-Ribulose 5-phosphate (R01056, EC 5.3.1.6). Catalysed by ribose 5-phosphate isomerase A: CKO_04280; ribose 5-phosphate isomerase B: CKO_03782.
Step 6: D-Ribose 5-phosphate + D-Xylulose 5-phosphate <=> Sedoheptulose 7-phosphate + D-Glyceraldehyde 3-phosphate. Sedoheptulose 7-phosphate + D-Glyceraldehyde 3-phosphate <=> D-Ribose 5-phosphate + D-Xylulose 5-phosphate (R01641, EC 2.2.1.1). Catalysed by transketolase: CKO_00329, CKO_00492, CKO_00493, CKO_04309.
Step 7: Sedoheptulose 7-phosphate + D-Glyceraldehyde 3-phosphate <=> D-Erythrose 4-phosphate + D-Fructose 6-phosphate (R08575, EC 2.2.1.2). Catalysed by transaldolase: CKO_00330, CKO_03378.
Step 8: D-Erythrose 4-phosphate + D-Xylulose 5-phosphate <=> D-Fructose 6-phosphate + D-Glyceraldehyde 3-phosphate. D-Fructose 6-phosphate + D-Glyceraldehyde 3-phosphate <=> D-Erythrose 4-phosphate + D-Xylulose 5-phosphate (R01067, EC 2.2.1.1). Catalysed by transketolase: CKO_00329, CKO_00492, CKO_00493, CKO_04309.
Step 9: D-Fructose 6-phosphate <=> alpha-D-Glucose 6-phosphate. alpha-D-Glucose 6-phosphate <=> D-Fructose 6-phosphate (R13199, EC 5.3.1.9). Catalysed by glucose-6-phosphate isomerase: CKO_03893.
Step 10: alpha-D-Glucose 6-phosphate <=> beta-D-Glucose 6-phosphate (R02739, EC 5.3.1.9). Catalysed by glucose-6-phosphate isomerase: CKO_03893.

Glycolysis (Embden-Meyerhof pathway), glucose => pyruvate (module M00001, complete in this genome):
Step 1: alpha-D-Glucose => alpha-D-Glucose 6-phosphate. ATP + alpha-D-Glucose <=> ADP + alpha-D-Glucose 6-phosphate (R01786, EC 2.7.1.2). Catalysed by glucokinase: CKO_00412.
Step 2: alpha-D-Glucose 6-phosphate <=> D-Fructose 6-phosphate. Reaction R13199 (CKO_03893), as in step 9 of module M00004.
Step 3: D-Fructose 6-phosphate => D-Fructose 1,6-bisphosphate. ATP + D-Fructose 6-phosphate <=> ADP + D-Fructose 1,6-bisphosphate (R00756, EC 2.7.1.11). Catalysed by 6-phosphofructokinase 1: CKO_03085; 6-phosphofructokinase 2: CKO_01748.
Step 4: D-Fructose 1,6-bisphosphate <=> Glycerone phosphate + D-Glyceraldehyde 3-phosphate (R01068, EC 4.1.2.13). Catalysed by fructose-bisphosphate aldolase, class II: CKO_03797, CKO_04295; fructose-bisphosphate aldolase, class I: CKO_00687.
Step 5: Glycerone phosphate <=> D-Glyceraldehyde 3-phosphate. D-Glyceraldehyde 3-phosphate <=> Glycerone phosphate (R01015, EC 5.3.1.1). Catalysed by triosephosphate isomerase (TIM): CKO_03079.
Step 6: D-Glyceraldehyde 3-phosphate <=> 3-Phospho-D-glyceroyl phosphate. D-Glyceraldehyde 3-phosphate + Orthophosphate + NAD+ <=> 3-Phospho-D-glyceroyl phosphate + NADH + H+ (R01061, EC 1.2.1.12). Catalysed by glyceraldehyde 3-phosphate dehydrogenase (phosphorylating): CKO_00435, CKO_01450, CKO_01800.
Step 7: 3-Phospho-D-glyceroyl phosphate <=> 3-Phospho-D-glycerate. ATP + 3-Phospho-D-glycerate <=> ADP + 3-Phospho-D-glyceroyl phosphate (R01512, EC 2.7.2.3). Catalysed by phosphoglycerate kinase: CKO_04296.
Step 8: 3-Phospho-D-glycerate <=> 2-Phospho-D-glycerate. 2-Phospho-D-glycerate <=> 3-Phospho-D-glycerate (R01518, EC 5.4.2.11, 5.4.2.12). Catalysed by 2,3-bisphosphoglycerate-dependent phosphoglycerate mutase: CKO_02381; 2,3-bisphosphoglycerate-independent phosphoglycerate mutase: CKO_05070; 2,3-bisphosphoglycerate-dependent phosphoglycerate mutase: CKO_03391.
Step 9: 2-Phospho-D-glycerate <=> Phosphoenolpyruvate. 2-Phospho-D-glycerate <=> Phosphoenolpyruvate + H2O (R00658, EC 4.2.1.11). Catalysed by enolase 1/2/3: CKO_01535, CKO_04134.
Step 10: Phosphoenolpyruvate => Pyruvate. ATP + Pyruvate <=> ADP + Phosphoenolpyruvate (R00200, EC 2.7.1.40). Catalysed by pyruvate kinase: CKO_01110, CKO_01709.

Citrate cycle (TCA cycle, Krebs cycle) (module M00009, complete in this genome):
Step 1: Acetyl-CoA + Oxaloacetate <=> Citrate. Citrate + CoA <=> Acetyl-CoA + H2O + Oxaloacetate (R00351, EC 2.3.3.1, 2.3.3.5). Catalysed by citrate synthase: CKO_02439; 2-methylcitrate synthase: CKO_02829.
Step 2: Citrate => Isocitrate. Citrate <=> cis-Aconitate + H2O (R01325, EC 4.2.1.3). Catalysed by aconitate hydratase 2 / 2-methylisocitrate dehydratase: CKO_03252; aconitate hydratase A / 2-methylisocitrate dehydratase: CKO_01358. Then: Isocitrate <=> cis-Aconitate + H2O (R01900, EC 4.2.1.3). Catalysed by aconitate hydratase 2 / 2-methylisocitrate dehydratase: CKO_03252; aconitate hydratase A / 2-methylisocitrate dehydratase: CKO_01358. Alternatively: Citrate <=> Isocitrate (R01324, EC 4.2.1.3). Catalysed by aconitate hydratase 2 / 2-methylisocitrate dehydratase: CKO_03252; aconitate hydratase A / 2-methylisocitrate dehydratase: CKO_01358.
Step 3: Isocitrate => 2-Oxoglutarate. Isocitrate + NADP+ <=> Oxalosuccinate + NADPH + H+ (R01899, EC 1.1.1.42). Catalysed by isocitrate dehydrogenase: CKO_01835. Then: Oxalosuccinate <=> 2-Oxoglutarate + CO2 (R00268, EC 1.1.1.42). Catalysed by isocitrate dehydrogenase: CKO_01835. Alternatively: Isocitrate + NADP+ <=> 2-Oxoglutarate + CO2 + NADPH + H+ (R00267, EC 1.1.1.42). Catalysed by isocitrate dehydrogenase: CKO_01835.
Step 4: 2-Oxoglutarate + Enzyme N6-(lipoyl)lysine => [Dihydrolipoyllysine-residue succinyltransferase] S-succinyldihydrolipoyllysine. 2-Oxoglutarate + Thiamin diphosphate <=> 3-Carboxy-1-hydroxypropyl-ThPP + CO2 (R00621, EC 1.2.4.2). Catalysed by 2-oxoglutarate dehydrogenase E1 component: CKO_02434, CKO_03854. Then: 3-Carboxy-1-hydroxypropyl-ThPP + Enzyme N6-(lipoyl)lysine <=> [Dihydrolipoyllysine-residue succinyltransferase] S-succinyldihydrolipoyllysine + Thiamin diphosphate (R03316, EC 1.2.4.2). Catalysed by 2-oxoglutarate dehydrogenase E1 component: CKO_02434, CKO_03854. Alternatively: 2-Oxoglutarate + Enzyme N6-(lipoyl)lysine <=> [Dihydrolipoyllysine-residue succinyltransferase] S-succinyldihydrolipoyllysine + CO2 (R01700, EC 1.2.4.2). Catalysed by 2-oxoglutarate dehydrogenase E1 component: CKO_02434, CKO_03854.
Step 5: [Dihydrolipoyllysine-residue succinyltransferase] S-succinyldihydrolipoyllysine => Succinyl-CoA + Enzyme N6-(dihydrolipoyl)lysine. Succinyl-CoA + Enzyme N6-(dihydrolipoyl)lysine <=> CoA + [Dihydrolipoyllysine-residue succinyltransferase] S-succinyldihydrolipoyllysine (R02570, EC 2.3.1.61). Catalysed by 2-oxoglutarate dehydrogenase E2 component (dihydrolipoamide succinyltransferase): CKO_02433, CKO_03853.
Step 6: Enzyme N6-(dihydrolipoyl)lysine => Enzyme N6-(lipoyl)lysine. Enzyme N6-(dihydrolipoyl)lysine + NAD+ <=> Enzyme N6-(lipoyl)lysine + NADH + H+ (R07618, EC 1.8.1.4). Catalysed by dihydrolipoyl dehydrogenase: CKO_03256, CKO_03852.
Step 7: Succinyl-CoA <=> Succinate. ATP + Succinate + CoA <=> ADP + Orthophosphate + Succinyl-CoA (R00405, EC 6.2.1.5). Catalysed by succinyl-CoA synthetase alpha subunit: CKO_02429, CKO_03850; succinyl-CoA synthetase beta subunit: CKO_02431, CKO_03851.
Step 8: Succinate <=> Fumarate. Quinone + Succinate <=> Hydroquinone + Fumarate (R02164, EC 1.3.5.1). Catalysed by succinate dehydrogenase flavoprotein subunit: CKO_02436; succinate dehydrogenase iron-sulfur subunit: CKO_02435; succinate dehydrogenase cytochrome b subunit: CKO_02438; succinate dehydrogenase membrane anchor subunit: CKO_02437; succinate dehydrogenase flavoprotein subunit: CKO_03678; succinate dehydrogenase iron-sulfur subunit: CKO_03679; succinate dehydrogenase subunit C: CKO_03680; succinate dehydrogenase subunit D: CKO_03681.
Step 9: Fumarate <=> (S)-Malate. (S)-Malate <=> Fumarate + H2O (R01082, EC 4.2.1.2). Catalysed by fumarate hydratase, class I: CKO_01623, CKO_02424, CKO_03749; fumarate hydratase, class II: CKO_01621.
Step 10: (S)-Malate => Oxaloacetate. (S)-Malate + NAD+ <=> Oxaloacetate + NADH + H+ (R00342, EC 1.1.1.37). Catalysed by malate dehydrogenase: CKO_04641. Alternatively: (S)-Malate + Quinone <=> Oxaloacetate + Hydroquinone (R00361, EC 1.1.5.4). Catalysed by malate dehydrogenase (quinone): CKO_00565.

Methylcitrate cycle (module M00982, complete in this genome):
Step 1: Oxaloacetate + Propanoyl-CoA <=> 2-Methylcitrate. 2-Methylcitrate + CoA <=> Propanoyl-CoA + Oxaloacetate + H2O (R00931, EC 2.3.3.5). Catalysed by 2-methylcitrate synthase: CKO_02829.
Step 2: 2-Methylcitrate => 2-Methyl-trans-aconitate. Reaction R11263. No gene is listed for this step.
Step 3: 2-Methyl-trans-aconitate => (Z)-But-2-ene-1,2,3-tricarboxylate. Reaction R11264. No gene is listed for this step.
  Alternative to steps 2-3: 2-Methylcitrate => (Z)-But-2-ene-1,2,3-tricarboxylate. 2-Methylcitrate <=> (Z)-But-2-ene-1,2,3-tricarboxylate + H2O (R04424, EC 4.2.1.79). Catalysed by 2-methylcitrate dehydratase: CKO_02828.
Step 4: (Z)-But-2-ene-1,2,3-tricarboxylate <=> (2S,3R)-3-Hydroxybutane-1,2,3-tricarboxylate. (2S,3R)-3-Hydroxybutane-1,2,3-tricarboxylate <=> (Z)-But-2-ene-1,2,3-tricarboxylate + H2O (R04425, EC 4.2.1.99). Catalysed by aconitate hydratase 2 / 2-methylisocitrate dehydratase: CKO_03252; aconitate hydratase A / 2-methylisocitrate dehydratase: CKO_01358.
Step 5: (2S,3R)-3-Hydroxybutane-1,2,3-tricarboxylate <=> Succinate. (2S,3R)-3-Hydroxybutane-1,2,3-tricarboxylate <=> Pyruvate + Succinate (R00409, EC 4.1.3.30). Catalysed by isocitrate/methylisocitrate lyase: CKO_03905; methylisocitrate lyase: CKO_02830.
Step 6: Succinate <=> Fumarate. Reaction R02164 (CKO_02436, CKO_02435, CKO_02438, CKO_02437, CKO_03678, CKO_03679, CKO_03680, CKO_03681), as in step 8 of module M00009.
Step 7: Fumarate <=> (S)-Malate. Reaction R01082 (CKO_01623, CKO_02424, CKO_03749, CKO_01621), as in step 9 of module M00009.
Step 8: (S)-Malate => Oxaloacetate. Reaction R00342 (CKO_04641), as in step 10 of module M00009. Alternatively: Reaction R00361 (CKO_00565), as in step 10 of module M00009.

Glyoxylate cycle (module M00012, complete in this genome):
Step 1: Acetyl-CoA + Oxaloacetate <=> Citrate. Reaction R00351 (CKO_02439, CKO_02829), as in step 1 of module M00009.
Step 2: Citrate => cis-Aconitate. Reaction R01325 (CKO_03252, CKO_01358), as in step 2 of module M00009.
Step 3: cis-Aconitate => Isocitrate. Reaction R01900 (CKO_03252, CKO_01358), as in step 2 of module M00009.
Step 4: Isocitrate => Glyoxylate. Isocitrate <=> Succinate + Glyoxylate (R00479, EC 4.1.3.1). Catalysed by isocitrate/methylisocitrate lyase: CKO_03905.
Step 5: Acetyl-CoA + Glyoxylate <=> (S)-Malate. (S)-Malate + CoA <=> Acetyl-CoA + H2O + Glyoxylate (R00472, EC 2.3.3.9). Catalysed by malate synthase: CKO_03906.
Step 6: (S)-Malate <=> Oxaloacetate. Reaction R00342 (CKO_04641), as in step 10 of module M00009.

Entner-Doudoroff pathway, glucose-6P => glyceraldehyde-3P + pyruvate (module M00008, complete in this genome):
Step 1: beta-D-Glucose 6-phosphate => D-Glucono-1,5-lactone 6-phosphate. Reaction R02736 (CKO_01113), as in step 1 of module M00004.
Step 2: D-Glucono-1,5-lactone 6-phosphate => 6-Phospho-D-gluconate. Reaction R02035 (CKO_02368), as in step 2 of module M00004.
Step 3: 6-Phospho-D-gluconate => 2-Dehydro-3-deoxy-6-phospho-D-gluconate. 6-Phospho-D-gluconate <=> 2-Dehydro-3-deoxy-6-phospho-D-gluconate + H2O (R02036, EC 4.2.1.12). Catalysed by phosphogluconate dehydratase: CKO_01115.
Step 4: 2-Dehydro-3-deoxy-6-phospho-D-gluconate <=> D-Glyceraldehyde 3-phosphate + Pyruvate (R05605, EC 4.1.2.14). Catalysed by 2-dehydro-3-deoxyphosphogluconate aldolase / (4S)-4-hydroxy-2-oxoglutarate aldolase: CKO_01116.

Glycine cleavage system (module M00621, complete in this genome):
Step 1: Glycine + Lipoylprotein <=> [Protein]-S8-aminomethyldihydrolipoyllysine + CO2 (R03425, EC 1.4.4.2). Catalysed by glycine cleavage system P protein (glycine dehydrogenase): CKO_04266.
Step 2: [Protein]-S8-aminomethyldihydrolipoyllysine + Tetrahydrofolate <=> Dihydrolipoylprotein + 5,10-Methylenetetrahydrofolate + Ammonia (R04125, EC 2.1.2.10). Catalysed by glycine cleavage system T protein (aminomethyltransferase): CKO_04269.
Step 3: Dihydrolipoylprotein => Lipoylprotein. Dihydrolipoylprotein + NAD+ <=> Lipoylprotein + NADH + H+ (R03815, EC 1.8.1.4). Catalysed by dihydrolipoyl dehydrogenase: CKO_03256, CKO_03852.
Step 4: From the substrate of step 2: Glycine + Tetrahydrofolate => Ammonia + 5,10-Methylenetetrahydrofolate. Glycine + Tetrahydrofolate + NAD+ <=> 5,10-Methylenetetrahydrofolate + Ammonia + CO2 + NADH + H+ (R01221, EC 1.4.1.27). Catalysed by glycine cleavage system P protein (glycine dehydrogenase): CKO_04266; dihydrolipoyl dehydrogenase: CKO_03256, CKO_03852; glycine cleavage system T protein (aminomethyltransferase): CKO_04269; glycine cleavage system H protein: CKO_04268.

Serine biosynthesis, glycerate-3P => serine (module M00020, complete in this genome):
Step 1: 3-Phospho-D-glycerate => 3-Phosphonooxypyruvate. 3-Phospho-D-glycerate + NAD+ <=> 3-Phosphonooxypyruvate + NADH + H+ (R01513, EC 1.1.1.95). Catalysed by D-3-phosphoglycerate dehydrogenase / 2-oxoglutarate reductase: CKO_04278.
Step 2: 3-Phosphonooxypyruvate => O-Phospho-L-serine. O-Phospho-L-serine + 2-Oxoglutarate <=> 3-Phosphonooxypyruvate + L-Glutamate (R04173, EC 2.6.1.52). Catalysed by phosphoserine aminotransferase: CKO_02165.
Step 3: O-Phospho-L-serine => L-Serine. O-Phospho-L-serine + H2O <=> L-Serine + Orthophosphate (R00582, EC 3.1.3.3). Catalysed by phosphoserine phosphatase: CKO_03400.

Pyruvate oxidation, pyruvate => acetyl-CoA (module M00307, complete in this genome):
Step 1: Pyruvate + Thiamin diphosphate => 2-(alpha-Hydroxyethyl)thiamine diphosphate. Pyruvate + Thiamin diphosphate <=> 2-(alpha-Hydroxyethyl)thiamine diphosphate + CO2 (R00014, EC 1.2.4.1). Catalysed by pyruvate dehydrogenase E1 component: CKO_03259.
Step 2: 2-(alpha-Hydroxyethyl)thiamine diphosphate + Enzyme N6-(lipoyl)lysine <=> [Dihydrolipoyllysine-residue acetyltransferase] S-acetyldihydrolipoyllysine + Thiamin diphosphate (R03270, EC 1.2.4.1). Catalysed by pyruvate dehydrogenase E1 component: CKO_03259.
Step 3: [Dihydrolipoyllysine-residue acetyltransferase] S-acetyldihydrolipoyllysine => Acetyl-CoA + Enzyme N6-(dihydrolipoyl)lysine. Acetyl-CoA + Enzyme N6-(dihydrolipoyl)lysine <=> CoA + [Dihydrolipoyllysine-residue acetyltransferase] S-acetyldihydrolipoyllysine (R02569, EC 2.3.1.12). Catalysed by pyruvate dehydrogenase E2 component (dihydrolipoyllysine-residue acetyltransferase): CKO_03258.
  Alternative to steps 1-3: Pyruvate => Acetyl-CoA. Pyruvate + CoA + NAD+ <=> Acetyl-CoA + CO2 + NADH + H+ (R00209, EC 1.2.1.104). Catalysed by pyruvate dehydrogenase E1 component: CKO_03259; dihydrolipoyl dehydrogenase: CKO_03256, CKO_03852; pyruvate dehydrogenase E2 component (dihydrolipoyllysine-residue acetyltransferase): CKO_03258. Alternatively: 2 Reduced ferredoxin + Acetyl-CoA + CO2 + 2 H+ <=> 2 Oxidized ferredoxin + Pyruvate + CoA (R01196, EC 1.2.7.1). Catalysed by pyruvate-ferredoxin/flavodoxin oxidoreductase: CKO_01425. Alternatively: Pyruvate + CoA + Oxidized flavodoxin <=> Acetyl-CoA + CO2 + Reduced flavodoxin (R10866, EC 1.2.8.1). Catalysed by pyruvate-ferredoxin/flavodoxin oxidoreductase: CKO_01425.
Step 4: Enzyme N6-(dihydrolipoyl)lysine => Enzyme N6-(lipoyl)lysine. Reaction R07618 (CKO_03256, CKO_03852), as in step 6 of module M00009.

Cysteine biosynthesis, serine => cysteine (module M00021, complete in this genome):
Step 1: L-Serine => O-Acetyl-L-serine. L-Serine + Acetyl-CoA <=> O-Acetyl-L-serine + CoA (R00586, EC 2.3.1.30). Catalysed by serine O-acetyltransferase: CKO_05064.
Step 2: O-Acetyl-L-serine + Hydrogen sulfide => L-Cysteine. O-Acetyl-L-serine + Hydrogen sulfide <=> L-Cysteine + Acetate (R00897, EC 2.5.1.47). Catalysed by cysteine synthase: CKO_00379, CKO_02713.

Phosphate acetyltransferase-acetate kinase pathway, acetyl-CoA => acetate (module M00579, complete in this genome):
Step 1: Acetyl-CoA <=> Acetyl phosphate. Acetyl-CoA + Orthophosphate <=> CoA + Acetyl phosphate (R00230, EC 2.3.1.8). Catalysed by phosphate acetyltransferase: CKO_00497.
Step 2: Acetyl phosphate <=> Acetate. ATP + Acetate <=> ADP + Acetyl phosphate (R00315, EC 2.7.2.1). Catalysed by acetate kinase: CKO_00498.

Reductive pentose phosphate cycle (Calvin cycle) (module M00165, partly present):
Step 1: CO2 + D-Ribulose 1,5-bisphosphate => 3-Phospho-D-glycerate. Reaction R00024. No gene is listed for this step.
Step 2: 3-Phospho-D-glycerate <=> 3-Phospho-D-glyceroyl phosphate. Reaction R01512 (CKO_04296), as in step 7 of module M00001.
Step 3: 3-Phospho-D-glyceroyl phosphate <=> D-Glyceraldehyde 3-phosphate. Reaction R01061 (CKO_00435, CKO_01450, CKO_01800), as in step 6 of module M00001.
Step 4: D-Glyceraldehyde 3-phosphate <=> Glycerone phosphate. Reaction R01015 (CKO_03079), as in step 5 of module M00001.
Step 5: D-Glyceraldehyde 3-phosphate + Glycerone phosphate <=> D-Fructose 1,6-bisphosphate. Reaction R01068 (CKO_03797, CKO_04295, CKO_00687), as in step 4 of module M00001.
Step 6: D-Fructose 1,6-bisphosphate => D-Fructose 6-phosphate. D-Fructose 1,6-bisphosphate + H2O <=> D-Fructose 6-phosphate + Orthophosphate (R00762, EC 3.1.3.11). Catalysed by fructose-1,6-bisphosphatase II: CKO_03075, CKO_04305; fructose-1,6-bisphosphatase I: CKO_03598.
Step 7: D-Fructose 6-phosphate + D-Glyceraldehyde 3-phosphate <=> D-Erythrose 4-phosphate + D-Xylulose 5-phosphate. Reaction R01067 (CKO_00329, CKO_00492, CKO_00493, CKO_04309), as in step 8 of module M00004.
Step 8: D-Erythrose 4-phosphate + Glycerone phosphate => Sedoheptulose 1,7-bisphosphate. Sedoheptulose 1,7-bisphosphate <=> Glycerone phosphate + D-Erythrose 4-phosphate (R01829, EC 4.1.2.13). Catalysed by fructose-bisphosphate aldolase, class II: CKO_03797, CKO_04295; fructose-bisphosphate aldolase, class I: CKO_00687.
Step 9: From the product of step 7: D-Erythrose 4-phosphate + D-Fructose 6-phosphate <=> Sedoheptulose 7-phosphate + D-Glyceraldehyde 3-phosphate. Reaction R08575 (CKO_00330, CKO_03378), as in step 7 of module M00004.
Step 10: From the product of step 8: Sedoheptulose 1,7-bisphosphate => Sedoheptulose 7-phosphate. Reaction R01845. No gene is listed for this step.
Step 11: Sedoheptulose 7-phosphate + D-Glyceraldehyde 3-phosphate <=> D-Ribose 5-phosphate + D-Xylulose 5-phosphate. Reaction R01641 (CKO_00329, CKO_00492, CKO_00493, CKO_04309), as in step 6 of module M00004.
Step 12: D-Ribose 5-phosphate <=> D-Ribulose 5-phosphate. Reaction R01056 (CKO_04280, CKO_03782), as in step 5 of module M00004.
Step 13: From the product of step 11: D-Xylulose 5-phosphate <=> D-Ribulose 5-phosphate. Reaction R01529 (CKO_04807), as in step 4 of module M00004.
Step 14: D-Ribulose 5-phosphate => D-Ribulose 1,5-bisphosphate. ATP + D-Ribulose 5-phosphate <=> ADP + D-Ribulose 1,5-bisphosphate (R01523, EC 2.7.1.19). Catalysed by phosphoribulokinase: CKO_04773.

Reductive citrate cycle (Arnon-Buchanan cycle) (module M00173, partly present):
Step 1: Acetyl-CoA <=> Pyruvate. Reaction R01196 (CKO_01425), as in the alternative to steps 1-3 of module M00307. Alternatively: Reaction R10866 (CKO_01425), as in the alternative to steps 1-3 of module M00307.
Step 2: Pyruvate => Phosphoenolpyruvate. ATP + Pyruvate + H2O <=> AMP + Phosphoenolpyruvate + Orthophosphate (R00199, EC 2.7.9.2). Catalysed by pyruvate, water dikinase: CKO_01725.
Step 3: Phosphoenolpyruvate => Oxaloacetate. Orthophosphate + Oxaloacetate <=> H2O + Phosphoenolpyruvate + CO2 (R00345, EC 4.1.1.31). Catalysed by phosphoenolpyruvate carboxylase: CKO_03038.
Step 4: Oxaloacetate <=> (S)-Malate. Reaction R00342 (CKO_04641), as in step 10 of module M00009.
Step 5: (S)-Malate <=> Fumarate. Reaction R01082 (CKO_01623, CKO_02424, CKO_03749, CKO_01621), as in step 9 of module M00009.
Step 6: Fumarate <=> Succinate. Reaction R02164 (CKO_02436, CKO_02435, CKO_02438, CKO_02437, CKO_03678, CKO_03679, CKO_03680, CKO_03681), as in step 8 of module M00009.
Step 7: Succinate <=> Succinyl-CoA. Reaction R00405 (CKO_02429, CKO_03850, CKO_02431, CKO_03851), as in step 7 of module M00009.
Step 8: Succinyl-CoA <=> 2-Oxoglutarate. Reaction R01197. No gene is listed for this step.
Step 9: 2-Oxoglutarate <=> Isocitrate. Reaction R00267 (CKO_01835), as in step 3 of module M00009.
Step 10: Isocitrate => cis-Aconitate. Reaction R01900 (CKO_03252, CKO_01358), as in step 2 of module M00009.
Step 11: cis-Aconitate => Citrate. Reaction R01325 (CKO_03252, CKO_01358), as in step 2 of module M00009.
Step 12: Citrate => (3S)-Citryl-CoA. Reaction R01322. No gene is listed for this step.
Step 13: (3S)-Citryl-CoA => Oxaloacetate + Acetyl-CoA. Reaction R00354. No gene is listed for this step.

Further reactions:
  Acetyl-CoA => Malonyl-CoA. ATP + Acetyl-CoA + HCO3- <=> ADP + Orthophosphate + Malonyl-CoA (R00742, EC 6.4.1.2). Catalysed by acetyl-CoA carboxylase, biotin carboxylase subunit: CKO_04667; acetyl-CoA carboxylase carboxyl transferase subunit alpha: CKO_03181; acetyl-CoA carboxylase carboxyl transferase subunit beta: CKO_00470; acetyl-CoA carboxylase biotin carboxyl carrier protein: CKO_04666.
  3-Hydroxypropionyl-CoA => Propenoyl-CoA. 3-Hydroxypropionyl-CoA <=> Propenoyl-CoA + H2O (R03045, EC 4.2.1.17). Catalysed by 3-hydroxyacyl-CoA dehydrogenase / enoyl-CoA hydratase / 3-hydroxybutyryl-CoA epimerase: CKO_00449; 3-hydroxyacyl-CoA dehydrogenase / enoyl-CoA hydratase / 3-hydroxybutyryl-CoA epimerase / enoyl-CoA isomerase: CKO_00188.
  Crotonoyl-CoA <=> (S)-3-Hydroxybutanoyl-CoA. (S)-3-Hydroxybutanoyl-CoA <=> Crotonoyl-CoA + H2O (R03026, EC 4.2.1.17). Catalysed by 3-hydroxyacyl-CoA dehydrogenase / enoyl-CoA hydratase / 3-hydroxybutyryl-CoA epimerase: CKO_00449; 3-hydroxyacyl-CoA dehydrogenase / enoyl-CoA hydratase / 3-hydroxybutyryl-CoA epimerase / enoyl-CoA isomerase: CKO_00188.
  (S)-3-Hydroxybutanoyl-CoA <=> Acetoacetyl-CoA. (S)-3-Hydroxybutanoyl-CoA + NAD+ <=> Acetoacetyl-CoA + NADH + H+ (R01975, EC 1.1.1.35). Catalysed by 3-hydroxyacyl-CoA dehydrogenase / enoyl-CoA hydratase / 3-hydroxybutyryl-CoA epimerase: CKO_00449; 3-hydroxyacyl-CoA dehydrogenase / enoyl-CoA hydratase / 3-hydroxybutyryl-CoA epimerase / enoyl-CoA isomerase: CKO_00188.
  Acetoacetyl-CoA <=> Acetyl-CoA. 2 Acetyl-CoA <=> CoA + Acetoacetyl-CoA (R00238, EC 2.3.1.9). Catalysed by acetyl-CoA C-acetyltransferase: CKO_00545, CKO_04222.
  Hydrogen peroxide => Oxygen. 2 Hydrogen peroxide <=> Oxygen + 2 H2O (R00009, EC 1.11.1.6). Catalysed by catalase: CKO_00531.
  Glycine => L-Serine. 5,10-Methylenetetrahydrofolate + Glycine + H2O <=> Tetrahydrofolate + L-Serine (R00945, EC 2.1.2.1). Catalysed by glycine hydroxymethyltransferase: CKO_00237.
  (S)-Malate <=> Pyruvate. (S)-Malate + NAD+ <=> Pyruvate + CO2 + NADH + H+ (R00214, EC 1.1.1.38). Catalysed by malate dehydrogenase (oxaloacetate-decarboxylating): CKO_01517, CKO_03717.
  Acetate => Acetyl-CoA. ATP + Acetate + CoA <=> AMP + Diphosphate + Acetyl-CoA (R00235, EC 6.2.1.1). Catalysed by acetyl-CoA synthetase: CKO_03816.
  CO2 => Formate. CO2 + Hydrogen <=> Formate (R12754, EC 1.17.98.5). Catalysed by formate dehydrogenase (hydrogenase) / hydrogen-dependent carbon dioxide reductase: CKO_01821, CKO_03800, CKO_03803.
  10-Formyltetrahydrofolate => 5,10-Methenyltetrahydrofolate. 5,10-Methenyltetrahydrofolate + H2O <=> 10-Formyltetrahydrofolate + H+ (R01655, EC 3.5.4.9). Catalysed by methylenetetrahydrofolate dehydrogenase (NADP+) / methenyltetrahydrofolate cyclohydrolase: CKO_02629.
  5,10-Methenyltetrahydrofolate => 5,10-Methylenetetrahydrofolate. 5,10-Methylenetetrahydrofolate + NADP+ <=> 5,10-Methenyltetrahydrofolate + NADPH (R01220, EC 1.5.1.5). Catalysed by methylenetetrahydrofolate dehydrogenase (NADP+) / methenyltetrahydrofolate cyclohydrolase: CKO_02629.
  5,10-Methylenetetrahydrofolate => 5-Methyltetrahydrofolate. 5-Methyltetrahydrofolate + NAD+ <=> 5,10-Methylenetetrahydrofolate + NADH + H+ (R07168, EC 1.5.1.54). Catalysed by methylenetetrahydrofolate reductase (NADH): CKO_03051.
  3-Oxopropanoate => Acetyl-CoA. 3-Oxopropanoate + CoA + NAD+ <=> Acetyl-CoA + CO2 + NADH + H+ (R00705, EC 1.2.1.18, 1.2.1.27). Catalysed by malonate-semialdehyde dehydrogenase (acetylating) / methylmalonate-semialdehyde dehydrogenase: CKO_03994.
  3-Oxopropanoate => Acetyl-CoA. 3-Oxopropanoate + CoA + NADP+ <=> Acetyl-CoA + CO2 + NADPH + H+ (R00706, EC 1.2.1.18). Catalysed by malonate-semialdehyde dehydrogenase (acetylating) / methylmalonate-semialdehyde dehydrogenase: CKO_03994.
  2-Dehydro-3-deoxy-D-gluconate => 2-Dehydro-3-deoxy-6-phospho-D-gluconate. ATP + 2-Dehydro-3-deoxy-D-gluconate <=> ADP + 2-Dehydro-3-deoxy-6-phospho-D-gluconate (R01541, EC 2.7.1.45). Catalysed by 2-dehydro-3-deoxygluconokinase: CKO_04968, CKO_05007.
  Oxaloacetate => Phosphoenolpyruvate. ATP + Oxaloacetate <=> ADP + Phosphoenolpyruvate + CO2 (R00341, EC 4.1.1.49). Catalysed by phosphoenolpyruvate carboxykinase (ATP): CKO_04825.
  (S)-Malate <=> Pyruvate + CO2. (S)-Malate + NADP+ <=> Pyruvate + CO2 + NADPH + H+ (R00216, EC 1.1.1.40). Catalysed by malate dehydrogenase (oxaloacetate-decarboxylating)(NADP+): CKO_00332.
  D-Ribose 5-phosphate <=> 5-Phospho-alpha-D-ribose 1-diphosphate. ATP + D-Ribose 5-phosphate <=> AMP + 5-Phospho-alpha-D-ribose 1-diphosphate (R01049, EC 2.7.6.1). Catalysed by ribose-phosphate pyrophosphokinase: CKO_01271.
  L-Glutamate => L-threo-3-Methylaspartate. L-threo-3-Methylaspartate <=> L-Glutamate (R00262, EC 5.4.99.1). Catalysed by methylaspartate mutase sigma subunit: CKO_02416; methylaspartate mutase epsilon subunit: CKO_02418.
  L-threo-3-Methylaspartate => Mesaconate. L-threo-3-Methylaspartate <=> Mesaconate + Ammonia (R03696, EC 4.3.1.2). Catalysed by methylaspartate ammonia-lyase: CKO_02419.
  Succinate semialdehyde <=> 4-Hydroxybutanoic acid. 4-Hydroxybutanoic acid + NAD+ <=> Succinate semialdehyde + NADH + H+ (R01644, EC 1.1.1.61). Catalysed by 4-hydroxybutyrate dehydrogenase / sulfolactaldehyde 3-reductase: CKO_03131.
  2-Oxoglutarate => Succinyl-CoA. 2-Oxoglutarate + CoA + NAD+ <=> Succinyl-CoA + CO2 + NADH + H+ (R08549, EC 1.2.1.105). Catalysed by 2-oxoglutarate dehydrogenase E1 component: CKO_02434, CKO_03854; dihydrolipoyl dehydrogenase: CKO_03256, CKO_03852; 2-oxoglutarate dehydrogenase E2 component (dihydrolipoamide succinyltransferase): CKO_02433, CKO_03853.
  alpha-D-Glucose 6-phosphate <=> beta-D-Fructose 6-phosphate (R02740, EC 5.3.1.9). Catalysed by glucose-6-phosphate isomerase: CKO_03893.
  L-Serine => Ammonia + Pyruvate. L-Serine <=> Pyruvate + Ammonia (R00220, EC 4.3.1.17, 4.3.1.19). Catalysed by L-serine dehydratase: CKO_00633, CKO_01166, CKO_04154, CKO_04512; threonine dehydratase: CKO_00111, CKO_04517.
  Ammonia => Carbamoyl phosphate. ATP + Ammonia + HCO3- <=> ADP + Carbamoyl phosphate + H2O (R00150, EC 2.7.2.2). Catalysed by carbamate kinase: CKO_03556, CKO_04293.
  Formate => CO2. Formate + NAD+ <=> H+ + CO2 + NADH (R00519, EC 1.17.1.9). Catalysed by formate dehydrogenase major subunit: CKO_03116, CKO_03117; formate dehydrogenase iron-sulfur subunit: CKO_03118; formate dehydrogenase subunit gamma: CKO_03119.
  D-Gluconic acid => 6-Phospho-D-gluconate. ATP + D-Gluconic acid <=> ADP + 6-Phospho-D-gluconate (R01737, EC 2.7.1.12). Catalysed by gluconokinase: CKO_04856.
  Formaldehyde => Formate. S-Formylglutathione + H2O <=> Formate + Glutathione (R00527, EC 3.1.2.12). Catalysed by S-formylglutathione hydrolase: CKO_00636.
  Formaldehyde => Formate. S-(Hydroxymethyl)glutathione + NAD+ <=> S-Formylglutathione + NADH + H+ (R06983, EC 1.1.1.284). Catalysed by S-(hydroxymethyl)glutathione dehydrogenase / alcohol dehydrogenase: CKO_01455.

Modules complete in this genome:
  Serine biosynthesis, glycerate-3P => serine (M00020)
  Cysteine biosynthesis, serine => cysteine (M00021)
  Citrate cycle, first carbon oxidation, oxaloacetate => 2-oxoglutarate (M00010)
  Citrate cycle, second carbon oxidation, 2-oxoglutarate => oxaloacetate (M00011)
  Glyoxylate cycle (M00012)
  Glycolysis, core module involving three-carbon compounds (M00002)
  Pentose phosphate pathway (Pentose phosphate cycle) (M00004)
  PRPP biosynthesis, ribose-5P => PRPP (M00005)
  Pentose phosphate pathway, oxidative phase, glucose-6P => ribulose-5P (M00006)
  Glycolysis (Embden-Meyerhof pathway), glucose => pyruvate (M00001)
  Pentose phosphate pathway, non-oxidative phase, fructose-6P => ribose-5P (M00007)
  Entner-Doudoroff pathway, glucose-6P => glyceraldehyde-3P + pyruvate (M00008)
  Citrate cycle (TCA cycle, Krebs cycle) (M00009)
  Glycine cleavage system (M00621)
  Phosphate acetyltransferase-acetate kinase pathway, acetyl-CoA => acetate (M00579)
  CAM (Crassulacean acid metabolism), dark (M00168)
  Pyruvate oxidation, pyruvate => acetyl-CoA (M00307)
  Methylcitrate cycle (M00982)
